Organism: Homo sapiens
Category: Metabolite Pathway / Metabolic

Summary
A triglyceride (TG, triacylglycerol, TAG, or triacylglyceride) is an ester derived from glycerol and three fatty acids. Triglycerides are the main constituents of body fat in humans and other animals, as well as vegetable fat. They are also present in the blood to enable the bidirectional transference of adipose fat and blood glucose from the liver, and are a major component of human skin oils. (Wikipedia) De novo biosynthesis of triglycerides is also known as the phosphatidic acid pathway, and it is mainly associated with the liver and adipose tissue. All membrane-localized enzymes are coloured dark green in the image. First, dihydroxyacetone phosphate (or glycerone phosphate) from glycolysis is used by the cytosolic enzyme glycerol-3-phosphate dehydrogenase [NAD(+)] to synthesize sn-glycerol 3-phosphate. Second, the mitochondrial outer membrane enzyme glycerol-3-phosphate acyltransferase esterifies an acyl-group to the sn-1 position of sn-glycerol 3-phosphate to form 1-acyl-sn-glycerol 3-phosphate (lysophosphatidic acid or LPA). The next three steps are localized to the endoplasmic reticulum membrane. The enzyme 1-acyl-sn-glycerol-3-phosphate acyltransferase converts LPA into phosphatidic acid (1,2-diacyl-sn-glycerol 3-phosphate) by esterifying an acyl-group to the sn-2 position of the glycerol backbone. Next, magnesium-dependent phosphatidate phosphatase catalyzes the conversion of phosphatidic acid into diacylglycerol. Last, the enzyme diacylglycerol O-acyltransferase synthesizes triacylglycerol from diacylglycerol and a fatty acyl-CoA.

Steps
1. NADH + Dihydroxyacetone phosphate + Hydrogen Ion => NAD + Glycerol 3-phosphate; enzyme: Glycerol-3-phosphate dehydrogenase [NAD(+)], cytoplasmic (GPD1)
2. Oleoyl-CoA + Glycerol 3-phosphate => Coenzyme A + LPA(18:1(9Z)/0:0); enzyme: Glycerol-3-phosphate acyltransferase 1, mitochondrial (GPAM)
3. LPA(18:1(9Z)/0:0) + Meadoyl-CoA => Coenzyme A + PA(18:1(9Z)/20:3(5Z,8Z,11Z)); enzyme: 1-acyl-sn-glycerol-3-phosphate acyltransferase alpha (AGPAT1)
4. PA(18:1(9Z)/20:3(5Z,8Z,11Z)) + Water => DG(18:1(9Z)/20:3(5Z,8Z,11Z)/0:0) + Phosphate; enzyme: Phosphatidate phosphatase LPIN1 (LPIN1)
5. DG(18:1(9Z)/20:3(5Z,8Z,11Z)/0:0) + Erucoyl-CoA => TG(18:1(9Z)/20:3(5Z,8Z,11Z)/22:1(13Z)) + Coenzyme A; enzyme: Diacylglycerol O-acyltransferase 1 (DGAT1)

Linked pathways
Glycolysis via Dihydroxyacetone phosphate

Proteins
Glycerol-3-phosphate acyltransferase 1, mitochondrial (GPAM, Q9HCL2); Glycerol-3-phosphate dehydrogenase [NAD(+)], cytoplasmic (GPD1, P21695); 1-acyl-sn-glycerol-3-phosphate acyltransferase alpha (AGPAT1, Q99943); Diacylglycerol O-acyltransferase 1 (DGAT1, O75907); Phosphatidate phosphatase LPIN1 (LPIN1, Q14693)

Metabolites
Coenzyme A; DG(18:1(9Z)/20:3(5Z,8Z,11Z)/0:0); Dihydroxyacetone phosphate; Erucoyl-CoA; Glycerol 3-phosphate; Hydrogen Ion; LPA(18:1(9Z)/0:0); Meadoyl-CoA; NAD; NADH; Oleoyl-CoA; PA(18:1(9Z)/20:3(5Z,8Z,11Z)); Phosphate; TG(18:1(9Z)/20:3(5Z,8Z,11Z)/22:1(13Z)); Water

References
PMID 18238778, PMID 21873652, PMID 16214399, PMID 8944226, PMID 24549054, PMID 7772607, PMID 14702039, PMID 17974005

Pathway: De Novo Triacylglycerol Biosynthesis TG(18:1(9Z)/20:3(5Z,8Z,11Z)/22:1(13Z)) (SMP0022318, PW023193)